One subsystem of 359787.11 (emmamglass/PATHGENN), a genome-scale metabolic model of Staphylococcus aureus subsp. aureus JH1: 11 reactions and 12 genes.
The model file names no subsystems; reactions are grouped by the subsystem or pathway that their identifiers have in BiGG, VMH, KEGG or MetaCyc, so a group may be only a fragment of its pathway.
The model names genes by KEGG entries, such as sau:SA1915. These are probably homologs, not this organism's own genes.

1. 5,10-methylenetetrahydromethanopterin:glycine hydroxymethyltransferase, EC 2.1.2.-, 2.1.2.1
   H4MPT + L-Serine <-> 5,10-Methylenetetrahydromethanopterin + H2O + Glycine  (cytosol)
   Genes: sau:SA1915

2. D-Arabino-Hex-3-Ulose-6-Phosphate Isomerase, EC 5.3.1.27
   D-arabino-6-Phospho-hex-3-ulose <-> D-fructose-6-phosphate  (cytosol)
   Genes: sah:SaurJH1_2813 or sau:SA0529

3. Fructose-1,6-Bisphosphatase, Putative / D-Fructose-1,6-Bisphosphate 1-Phosphohydrolase, Putative / Fbpase, Putative, EC 3.1.3.11
   D-fructose-1,6-bisphosphate + H2O <-> Phosphate + D-fructose-6-phosphate  (cytosol)
   Genes: sau:SA2304

4. Phosphofructokinase, EC 2.7.1.11
   ATP + D-fructose-6-phosphate <-> ADP + H+ + D-fructose-1,6-bisphosphate  (cytosol)
   Genes: sah:SaurJH1_1789

5. Fructose-Bisphosphate Aldolase, Putative, EC 4.1.2.13
   Glycerone-phosphate + Glyceraldehyde3-phosphate <-> D-fructose-1,6-bisphosphate  (cytosol)
   Genes: sau:SA1927 or sau:SA2399

6. Methylamine:L-glutamate N-methyltransferase, EC 2.1.1.21
   Methanamine + L-Glutamate <-> N-Methyl-L-glutamate + NH3  (cytosol)
   Genes: gah:GAH_01669

7. rxn07849, EC 1.2.99.5
   Formylmethanofuran + H2O <-> Methanofuran + Formate  (cytosol)
   Genes: mhi:Mhar_0798

8. S-FORMYLGLUTATHIONE-HYDROLASE-RXN, EC 3.1.2.12
   S-Formylglutathione + H2O <-> GSH + Formate + H+  (cytosol)
   Genes: elo:EC042_0392

9. (2S)-Lactyl-2-Diphospho-5'-Guanosine:7,8-Didemethyl-8-Hydroxy-5-Deazariboflavin Lactylphosphotransferase, EC 2.7.8.28
   7,8-didemethyl-8-hydroxy-5-deazariboflavin + lactyl-(2)-diphospho-(5')-guanosine -> 10-[(2S,3S,4R)-5-{[(1S)-1-carboxylatoethyl phosphonato]oxy}-2,3,4-trihydroxypentyl]-8-hydroxy- 2,4-dioxo-2H,3H,4H,10H-pyrimido[4,5-b]quinolin-3-ide + H+ + GMP  (cytosol)
   Genes: msi:Msm_0974

10. L-glutamate:coenzyme F420-0 ligase (GDP-forming), EC 6.3.2.31
   10-[(2S,3S,4R)-5-{[(1S)-1-carboxylatoethyl phosphonato]oxy}-2,3,4-trihydroxypentyl]-8-hydroxy- 2,4-dioxo-2H,3H,4H,10H-pyrimido[4,5-b]quinolin-3-ide + L-Glutamate + GTP -> Coenzyme F420-1 + Phosphate + GDP + H+  (cytosol)
   Genes: sauo:BV401_19200

11. L-glutamate:coenzyme F420-1 ligase (GDP-forming), EC 6.3.2.34
   Coenzyme F420-1 + L-Glutamate + GTP -> Coenzyme F420 + Phosphate + GDP + H+  (cytosol)
   Genes: sauo:BV401_19200

Subsystem: Methane metabolism